AGORA2 Veillonella sp oral taxon 158 str F0412: Galactose metabolism
Organism: Veillonella sp oral taxon 158 str F0412
3 reactions and 4 genes.

1. Galactose-1-Phosphate Uridylyltransferase (GALT), EC 2.7.7.10, 2.7.7.64
   D-galactopyranose 1-phosphate + H+ + UTP ⇌ Diphosphate + UDP-D-galactose(2-)  (cytosol)
   Genes: Veillonella_sp_oral_taxon_158_str_F0412__.RAST.CDS.393

2. UDPglucose 4-Epimerase (UDPG4E), EC 5.1.3.2
   UDPglucose ⇌ UDP-D-galactose(2-)  (cytosol)
   Genes: Veillonella_sp_oral_taxon_158_str_F0412__.RAST.CDS.1911 or Veillonella_sp_oral_taxon_158_str_F0412__.RAST.CDS.1908

3. UTP-Glucose-1-Phosphate Uridylyltransferase (GALU), EC 2.7.7.9
   D-Glucose 1-phosphate + H+ + UTP ⇌ Diphosphate + UDPglucose  (cytosol)
   Genes: Veillonella_sp_oral_taxon_158_str_F0412__.RAST.CDS.1900

Genes: Veillonella_sp_oral_taxon_158_str_F0412__.RAST.CDS.393, Veillonella_sp_oral_taxon_158_str_F0412__.RAST.CDS.1900, Veillonella_sp_oral_taxon_158_str_F0412__.RAST.CDS.1911, Veillonella_sp_oral_taxon_158_str_F0412__.RAST.CDS.1908